Pathway: Tyrosine metabolism - Bacillus sp. FCW2
KEGG pathway bafc00350
Organism: Bacillus sp. FCW2 (Prokaryotes > Bacteria > Bacilli > Bacillus)
Derived from the reference map by orthology, which does not show that the pathway is active here.
Only part of this genome's gene assignments is listed here.
Class: Metabolism > Amino acid metabolism

## Reactions
- L-Tyrosine <=> 3-(4-Hydroxyphenyl)pyruvate. L-Tyrosine + 2-Oxoglutarate <=> 3-(4-Hydroxyphenyl)pyruvate + L-Glutamate (R00734, EC 2.6.1.1, 2.6.1.9). Catalysed by aspartate aminotransferase: K3G25_07215; histidinol-phosphate aminotransferase: hisC (K3G25_07085).
- 4-Hydroxyphenylacetate => 3,4-Dihydroxyphenylacetate. 4-Hydroxyphenylacetate + Oxygen + NADH + H+ <=> 3,4-Dihydroxyphenylacetate + NAD+ + H2O (R02698, EC 1.14.14.9). Catalysed by 4-hydroxyphenylacetate 3-monooxygenase: hpaB (K3G25_14985).
- Succinate semialdehyde => Succinate. Succinate semialdehyde + NAD+ + H2O <=> Succinate + NADH + H+ (R00713, EC 1.2.1.16). Catalysed by succinate-semialdehyde dehydrogenase / glutarate-semialdehyde dehydrogenase: gabD (K3G25_19510).
- Succinate semialdehyde => Succinate. Succinate semialdehyde + NADP+ + H2O <=> Succinate + NADPH + H+ (R00714, EC 1.2.1.16, 1.2.1.79). Catalysed by succinate-semialdehyde dehydrogenase / glutarate-semialdehyde dehydrogenase: gabD.
- 3-Hydroxyphenylacetate => 3,4-Dihydroxyphenylacetate. 3-Hydroxyphenylacetate + Oxygen + NADH + H+ <=> 3,4-Dihydroxyphenylacetate + NAD+ + H2O (R03299, EC 1.14.14.9). Catalysed by 4-hydroxyphenylacetate 3-monooxygenase: hpaB.
- 3,4-Dihydroxyphenylethyleneglycol <=> 3,4-Dihydroxymandelaldehyde. 3,4-Dihydroxyphenylethyleneglycol + NAD+ <=> 3,4-Dihydroxymandelaldehyde + NADH + H+ (R04880, EC 1.1.1.1). Catalysed by alcohol dehydrogenase, propanol-preferring: adhP (K3G25_08960).
